# Cardiolipin Biosynthesis CL(i-13:0/i-14:0/a-15:0/24:0) (SMP0392187)

Organism: Homo sapiens
Category: Metabolite Pathway / Metabolic

## Description
Cardiolipin (CL) is an important component of the inner mitochondrial membrane where it constitutes about 20% of the total lipid composition. It is essential for the optimal function of numerous enzymes that are involved in mitochondrial energy metabolism (Wikipedia). Cardiolipin biosynthesis occurs mainly in the mitochondria, but there also exists an alternative synthesis route for CDP-diacylglycerol that takes place in the endoplasmic reticulum. This second route may supplement this pathway. All membrane-localized enzymes are coloured dark green in the image. First, dihydroxyacetone phosphate (or glycerone phosphate) from glycolysis is used by the cytosolic enzyme glycerol-3-phosphate dehydrogenase [NAD(+)] to synthesize sn-glycerol 3-phosphate. Second, the mitochondrial outer membrane enzyme glycerol-3-phosphate acyltransferase esterifies an acyl-group to the sn-1 position of sn-glycerol 3-phosphate to form 1-acyl-sn-glycerol 3-phosphate (lysophosphatidic acid or LPA). Third, the enzyme 1-acyl-sn-glycerol-3-phosphate acyltransferase converts LPA into phosphatidic acid (PA or 1,2-diacyl-sn-glycerol 3-phosphate) by esterifying an acyl-group to the sn-2 position of the glycerol backbone. PA is then transferred to the inner mitochondrial membrane to continue cardiolipin synthesis. Fourth, magnesium-dependent phosphatidate cytidylyltransferase catalyzes the conversion of PA into CDP-diacylglycerol. Fifth, CDP-diacylglycerol--glycerol-3-phosphate 3-phosphatidyltransferase synthesizes phosphatidylglycerophosphate (PGP). Sixth, phosphatidylglycerophosphatase and protein-tyrosine phosphatase dephosphorylates PGP to form phosphatidylglycerol (PG). Last, cardiolipin synthase catalyzes the synthesis of cardiolipin by transferring a phosphatidyl group from a second CDP-diacylglycerol to PG. It requires a divalent metal cation cofactor.

## Reactions among these elements
1. Dihydroxyacetone phosphate + NADH => Glycerol 3-phosphate + NAD; enzyme: Glycerol-3-phosphate dehydrogenase [NAD(+)], cytoplasmic (GPD1)
2. Isotridecanoyl-CoA + Glycerol 3-phosphate => Coenzyme A + LysoPA(i-13:0/0:0); enzyme: Glycerol-3-phosphate acyltransferase (GPAM)
3. LysoPA(i-13:0/0:0) + Isotetradecanoyl-CoA => PA(i-13:0/i-14:0) + Coenzyme A; enzyme: 1-Acyl-sn-glycerol-3-phosphate acyltransferase epsilon (AGPAT5)
4. Cytidine triphosphate + PA(i-13:0/i-14:0) => Pyrophosphate + CDP-DG(i-13:0/i-14:0); enzyme: Phosphatidate cytidylyltransferase 2 (CDS2)
5. CDP-DG(i-13:0/i-14:0) + Glycerol 3-phosphate => PGP(i-13:0/i-14:0) + Cytidine monophosphate; enzyme: CDP-diacylglycerol--glycerol-3-phosphate 3-phosphatidyltransferase, mitochondrial (PGS1)

## Proteins
Glycerol-3-phosphate dehydrogenase [NAD(+)], cytoplasmic (GPD1, P21695); 1-Acyl-sn-glycerol-3-phosphate acyltransferase epsilon (AGPAT5, Q9NUQ2); Phosphatidate cytidylyltransferase 2 (CDS2, O95674); CDP-diacylglycerol--glycerol-3-phosphate 3-phosphatidyltransferase, mitochondrial (PGS1, Q32NB8); Phosphatidylglycerophosphatase and protein-tyrosine phosphatase 1 (PTPMT1, Q8WUK0); Cardiolipin synthase (CRLS1, Q9UJA2); Glycerol-3-phosphate acyltransferase

## Genes in the diagram
GPAM

## Metabolites
CDP-DG(i-13:0/i-14:0); Coenzyme A; Cytidine monophosphate; Cytidine triphosphate; Dihydroxyacetone phosphate; Glycerol 3-phosphate; Hydrogen Ion; Isotetradecanoyl-CoA; Isotridecanoyl-CoA; LysoPA(i-13:0/0:0); NAD; NADH; PA(i-13:0/i-14:0); PG(16:0/16:0); PGP(i-13:0/i-14:0); Phosphate; Pyrophosphate; Water

## References
PMID 16678169, PMID 21173190, PMID 22409430, PMID 16460752, PMID 24549054, PMID 7772607, PMID 14702039, PMID 17974005